Glutamate metabolism in an organism or community that the file does not name
Subsystem of E. coli iJR904 (bioasp/meneco-pp), a genome-scale metabolic model of an organism or community that the file does not name. It holds 4 reactions.
The model file names no subsystems; reactions are grouped by the subsystem or pathway that their identifiers have in BiGG, VMH, KEGG or MetaCyc, so a group may be only a fragment of its pathway.

- ATP C10H12N5O13P3 + glu-L + Ammonium -> ADP C10H12N5O10P2 + H+ + Phosphate + gln-L in the cytosol. Glutamine synthetase (EC 6.3.1.2), no gene assigned.
- gln-L + H2O -> glu-L + Ammonium in the cytosol. Glutaminase (EC 1.4.1.13, 1.4.7.1, 3.5.1.2), no gene assigned.
- glu-L + H+ -> CO2 + 4-Aminobutanoate in the cytosol. Glutamate Decarboxylase (EC 4.1.1.15), no gene assigned.
- 2-Oxoglutarate + gln-L + H+ + NADPH -> NADP+ + 2 glu-L in the cytosol. Glutamate synthase (NADPH) (EC 1.4.1.13), no gene assigned.